One subsystem of bin28.fa_assembly.RAST.mdl (vicru93/Community-scale-metabolic-modelling-in-AD), a genome-scale metabolic model of an organism or community that the file does not name: 3 reactions and 6 genes.
The model file names no subsystems; reactions are grouped by the subsystem or pathway that their identifiers have in BiGG, VMH, KEGG or MetaCyc, so a group may be only a fragment of its pathway.

1. 3-oxo-pimeloyl-[acp] methyl ester reductase, EC 1.1.1.100
   NADPH + H+ + 3-Ketopimeloyl-ACP-methyl-esters <-> NADP + 3-hydroxypimeloyl-ACP-methyl-esters  (cytosol)
   Genes: bin28.fa_assembly.RAST.CDS.451_mRNA and bin28.fa_assembly.RAST.CDS.451 and bin28.fa_assembly.RAST.CDS.194_mRNA and bin28.fa_assembly.RAST.CDS.194

2. RXN-11481, EC 4.2.1.59
   3-hydroxypimeloyl-ACP-methyl-esters -> H2O + Enoylpimeloyl-ACP-methyl-esters  (cytosol)
   Genes: bin28.fa_assembly.RAST.CDS.316_mRNA and bin28.fa_assembly.RAST.CDS.316

3. RXN-11477, EC 4.2.1.59
   3-Hydroxyglutaryl-ACP-methyl-ester -> H2O + Enoylglutaryl-ACP-methyl-esters  (cytosol)
   Genes: bin28.fa_assembly.RAST.CDS.316_mRNA and bin28.fa_assembly.RAST.CDS.316

Subsystem: biotin biosynthesis I